AGORA2 Escherichia coli KTE70: Glycerophospholipid metabolism (part 2 of 2)
Organism: Escherichia coli KTE70
205 reactions and 73 genes.

reaction | equation | compartment | EC | gene rule | PMID
G3PATI14: isotetradecanoyl-glycerol-3-phosphate O-acyltransferase | Glycerol 3-phosphate + H+ + fa1coa,Iso-C14:0 CoA Isotetradecanoyl-CoA -> 1-isotetradecanoyl-sn-glycerol 3-phosphate (12-methyl-tridecanoyl, iso-C14) + CoA | cytosol | 2.3.1.15 | (A1UC_RS06420 or WP_001272796.1) or (A1UC_RS17435 and A1UC_RS11535) | -
ACOAAGPATI14: isotetradecanoyl-1-acylglycerol-3-phosphate O-acyltransferase | 1-isotetradecanoyl-sn-glycerol 3-phosphate (12-methyl-tridecanoyl, iso-C14) + fa1coa,Iso-C14:0 CoA Isotetradecanoyl-CoA -> CoA + H+ + 1,2-diisotetradecanoyl-sn-glycerol 3-phosphate (12-methyl-tridecanoyl, iso-C14) | cytosol | 2.3.1.51 | WP_000965712.1 or A1UC_RS11740 | -
DASYNI14: isotetradecanoyl-phosphatidate cytidylyltransferase | CTP + H+ + 1,2-diisotetradecanoyl-sn-glycerol 3-phosphate (12-methyl-tridecanoyl, iso-C14) -> CDP-1,2-diisotetradecanoylglycerol (12-methyl-tridecanoyl, iso-C14) + Diphosphate | cytosol | 2.7.7.41 | A1UC_RS23860 | -
PGSAI14: isotetradecanoyl-CDPdiacylglycerolsn-glycerol-3-phosphate 3-phosphatidyltransferase | CDP-1,2-diisotetradecanoylglycerol (12-methyl-tridecanoyl, iso-C14) + Glycerol 3-phosphate -> CMP + H+ + Phosphatidylglycerophosphate (12-methyltridecanoyl, iso-C14) | cytosol | 2.7.8.5 | A1UC_RS01470 or WP_001160187.1 or A1UC_RS19150 | -
PGPPI14: isotetradecanoyl-Phosphatidylglycerophosphate phosphohydrolase | H2O + Phosphatidylglycerophosphate (12-methyltridecanoyl, iso-C14) -> Phosphatidylglycerol (12-methyltridecanoyl, iso-C14) + phosphate | cytosol | 3.1.3.27 | (A1UC_RS22695 or WP_000154044.1) or (A1UC_RS19590 or WP_001256530.1) | -
PSSAI14: isotetradecanoyl-CDPdiacylglycerol-serine O-phosphatidyltransferase | CDP-1,2-diisotetradecanoylglycerol (12-methyl-tridecanoyl, iso-C14) + L-serine -> CMP + H+ + Phosphatidylserine (12-methyl-tridecanoyl, iso-C14) | cytosol | 2.7.8.8 | A1UC_RS14225 | -
PSDI14: isotetradecanoyl-phosphatidylserine decarboxylase | H+ + Phosphatidylserine (12-methyl-tridecanoyl, iso-C14) -> CO2 + Phosphatidylethanolamine (12-methyl-tridecanoyl, iso-C14) | cytosol | 4.1.1.65 | WP_001572265.1 or A1UC_RS05555 | -
G3PATI15: isopentadecanoyl-glycerol-3-phosphate O-acyltransferase | Glycerol 3-phosphate + H+ + fa3coa,Iso-C15:0 CoA Isopentadecanoyl-CoA -> 1-isopentadecanoyl-sn-glycerol 3-phosphate (13-methyl-tetradecanoyl, iso-C15) + CoA | cytosol | 2.3.1.15 | (WP_001272796.1 or A1UC_RS06420) or (A1UC_RS17435 and A1UC_RS11535) | -
ACOAAGPATI15: isopentadecanoyl-1-acylglycerol-3-phosphate O-acyltransferase | 1-isopentadecanoyl-sn-glycerol 3-phosphate (13-methyl-tetradecanoyl, iso-C15) + fa3coa,Iso-C15:0 CoA Isopentadecanoyl-CoA -> CoA + H+ + 1,2-diisopentadecanoyl-sn-glycerol 3-phosphate (13-methyl-tetradecanoyl, iso-C15) | cytosol | 2.3.1.51 | WP_000965712.1 or A1UC_RS11740 | -
DASYNI15: isopentadecanoyl-phosphatidate cytidylyltransferase | CTP + H+ + 1,2-diisopentadecanoyl-sn-glycerol 3-phosphate (13-methyl-tetradecanoyl, iso-C15) -> CDP-1,2-diisopentadecanoylglycerol (13-methyl-tetradecanoyl, iso-C15) + Diphosphate | cytosol | 2.7.7.41 | A1UC_RS23860 | -
PGSAI15: isopentadecanoyl-CDPdiacylglycerolsn-glycerol-3-phosphate 3-phosphatidyltransferase | CDP-1,2-diisopentadecanoylglycerol (13-methyl-tetradecanoyl, iso-C15) + Glycerol 3-phosphate -> CMP + H+ + Phosphatidylglycerophosphate (13-methyltetradecanoyl, iso-C15) | cytosol | 2.7.8.5 | A1UC_RS01470 or WP_001160187.1 or A1UC_RS19150 | -
PGPPI15: isopentadecanoyl-Phosphatidylglycerophosphate phosphohydrolase | H2O + Phosphatidylglycerophosphate (13-methyltetradecanoyl, iso-C15) -> Phosphatidylglycerol (13-methyltetradecanoyl, iso-C15) + phosphate | cytosol | 3.1.3.27 | (WP_000154044.1 or A1UC_RS22695) or (WP_001256530.1 or A1UC_RS19590) | -
PSSAI15: isopentadecanoyl-CDPdiacylglycerol-serine O-phosphatidyltransferase | CDP-1,2-diisopentadecanoylglycerol (13-methyl-tetradecanoyl, iso-C15) + L-serine -> CMP + H+ + Phosphatidylserine (13-methyl-tetradecanoyl, iso-C15) | cytosol | 2.7.8.8 | A1UC_RS14225 | -
PSDI15: isopentadecanoyl-phosphatidylserine decarboxylase | H+ + Phosphatidylserine (13-methyl-tetradecanoyl, iso-C15) -> CO2 + Phosphatidylethanolamine (13-methyl-tetradecanoyl, iso-C15) | cytosol | 4.1.1.65 | A1UC_RS05555 or WP_001572265.1 | -
G3PATI16: isohexadecanoyl-glycerol-3-phosphate O-acyltransferase | Glycerol 3-phosphate + H+ + fa6coa,Iso-C16:0 CoA Isohexadecanoyl-CoA -> 1-isohexadecanoyl-sn-glycerol 3-phosphate (14-methyl-pentadecanoyl, iso-C16) + CoA | cytosol | 2.3.1.15 | (A1UC_RS06420 or WP_001272796.1) or (A1UC_RS11535 and A1UC_RS17435) | -
ACOAAGPATI16: isohexadecanoyl-1-acylglycerol-3-phosphate O-acyltransferase | 1-isohexadecanoyl-sn-glycerol 3-phosphate (14-methyl-pentadecanoyl, iso-C16) + fa6coa,Iso-C16:0 CoA Isohexadecanoyl-CoA -> CoA + H+ + 1,2-diisohexadecanoyl-sn-glycerol 3-phosphate (14-methyl-pentadecanoyl, iso-C16) | cytosol | 2.3.1.51 | WP_000965712.1 or A1UC_RS11740 | -
DASYNI16: isohexadecanoyl-phosphatidate cytidylyltransferase | CTP + H+ + 1,2-diisohexadecanoyl-sn-glycerol 3-phosphate (14-methyl-pentadecanoyl, iso-C16) -> CDP-1,2-diisohexadecanoylglycerol (14-methyl-pentadecanoyl, iso-C16) + Diphosphate | cytosol | 2.7.7.41 | A1UC_RS23860 | -
PGSAI16: isohexadecanoyl-CDPdiacylglycerolsn-glycerol-3-phosphate 3-phosphatidyltransferase | CDP-1,2-diisohexadecanoylglycerol (14-methyl-pentadecanoyl, iso-C16) + Glycerol 3-phosphate -> CMP + H+ + Phosphatidylglycerophosphate (14-methylpentadecanoyl, iso-C16) | cytosol | 2.7.8.5 | WP_001160187.1 or A1UC_RS01470 or A1UC_RS19150 | -
PGPPI16: isohexadecanoyl-Phosphatidylglycerophosphate phosphohydrolase | H2O + Phosphatidylglycerophosphate (14-methylpentadecanoyl, iso-C16) -> Phosphatidylglycerol (14-methylpentadecanoyl, iso-C16) + phosphate | cytosol | 3.1.3.27 | (A1UC_RS22695 or WP_000154044.1) or (WP_001256530.1 or A1UC_RS19590) | -
PSSAI16: isohexadecanoyl-CDPdiacylglycerol-serine O-phosphatidyltransferase | CDP-1,2-diisohexadecanoylglycerol (14-methyl-pentadecanoyl, iso-C16) + L-serine -> CMP + H+ + Phosphatidylserine (14-methyl-pentadecanoyl, iso-C16) | cytosol | 2.7.8.8 | A1UC_RS14225 | -
PSDI16: isohexadecanoyl-phosphatidylserine decarboxylase | H+ + Phosphatidylserine (14-methyl-pentadecanoyl, iso-C16) -> CO2 + Phosphatidylethanolamine (14-methyl-pentadecanoyl, iso-C16) | cytosol | 4.1.1.65 | A1UC_RS05555 or WP_001572265.1 | -
G3PATI17: isoheptadecanoyl-glycerol-3-phosphate O-acyltransferase | Glycerol 3-phosphate + fa11coa, Iso-C17:0 CoA Isoheptadecanoyl-CoA -> 1-isoheptadecanoyl-sn-glycerol 3-phosphate (15-methyl-hexadecanoyl, iso-C17) + CoA | cytosol | 2.3.1.15 | (A1UC_RS06420 or WP_001272796.1) or (A1UC_RS17435 and A1UC_RS11535) | -
ACOAAGPATI17: isoheptadecanoyl-1-acylglycerol-3-phosphate O-acyltransferase | 1-isoheptadecanoyl-sn-glycerol 3-phosphate (15-methyl-hexadecanoyl, iso-C17) + fa11coa, Iso-C17:0 CoA Isoheptadecanoyl-CoA -> CoA + 1,2-diisoheptadecanoyl-sn-glycerol 3-phosphate (15-methyl-hexadecanoyl, iso-C17) | cytosol | 2.3.1.51 | WP_000965712.1 or A1UC_RS11740 | -
DASYNI17: isoheptadecanoyl-phosphatidate cytidylyltransferase | CTP + H+ + 1,2-diisoheptadecanoyl-sn-glycerol 3-phosphate (15-methyl-hexadecanoyl, iso-C17) -> CDP-1,2-diisoheptadecanoylglycerol (15-methyl-hexadecanoyl, iso-C17) + Diphosphate | cytosol | 2.7.7.41 | A1UC_RS23860 | -
PGSAI17: isoheptadecanoyl-CDPdiacylglycerolsn-glycerol-3-phosphate 3-phosphatidyltransferase | CDP-1,2-diisoheptadecanoylglycerol (15-methyl-hexadecanoyl, iso-C17) + Glycerol 3-phosphate -> CMP + H+ + Phosphatidylglycerophosphate (15-methyl-hexadecanoyl, iso-C17) | cytosol | 2.7.8.5 | WP_001160187.1 or A1UC_RS01470 or A1UC_RS19150 | -
PGPPI17: isoheptadecanoyl-Phosphatidylglycerophosphate phosphohydrolase | H2O + Phosphatidylglycerophosphate (15-methyl-hexadecanoyl, iso-C17) -> Phosphatidylglycerol (15-methyl-hexadecanoyl, iso-C17) + phosphate | cytosol | 3.1.3.27 | (WP_000154044.1 or A1UC_RS22695) or (A1UC_RS19590 or WP_001256530.1) | -
PSSAI17: isoheptadecanoyl-CDPdiacylglycerol-serine O-phosphatidyltransferase | CDP-1,2-diisoheptadecanoylglycerol (15-methyl-hexadecanoyl, iso-C17) + L-serine -> CMP + H+ + Phosphatidylserine (15-methyl-hexadecanoyl, iso-C17) | cytosol | 2.7.8.8 | A1UC_RS14225 | -
PSDI17: isoheptadecanoyl-phosphatidylserine decarboxylase | H+ + Phosphatidylserine (15-methyl-hexadecanoyl, iso-C17) -> CO2 + Phosphatidylethanolamine (15-methyl-hexadecanoyl, iso-C17) | cytosol | 4.1.1.65 | A1UC_RS05555 or WP_001572265.1 | -
G3PCT: glycerol-3-phosphate cytidylyltransferase | CTP + Glycerol 3-phosphate + H+ -> CDPglycerol + Diphosphate | cytosol | 2.7.7.39 | WP_000859542.1 or A1UC_RS23540 | -
G3PD1: Glycerol-3-Phosphate Dehydrogenase (NAD) | Glycerol 3-phosphate + NAD+ <-> Dihydroxyacetone phosphate + H+ + NADH | cytosol | 1.1.1.94 | A1UC_RS08705 or A1UC_RS08705 | -
ALKP: Alkaline Phosphatase | Dihydroxyacetone phosphate + H2O -> glycerone + phosphate | cytosol | 3.1.3.1 | (WP_000814389.1 or A1UC_RS22890) or WP_000114248.1 | -
GPOAT: Acyl-CoA:glycerone-phosphate O-acyltransferase | Acyl coenzyme A + Dihydroxyacetone phosphate <-> 1-acylglycerone 3-phosphate(2-) + CoA + H+ | cytosol | - | A1UC_RS06595 or WP_001122786.1 | -
G3PD2: glycerol-3-phosphate dehydrogenase (NADP) | Glycerol 3-phosphate + NADP+ -> Dihydroxyacetone phosphate + H+ + NADPH | cytosol | 1.1.1.94 | A1UC_RS08705 or A1UC_RS08705 | -
G3PD5: glycerol-3-phosphate dehydrogenase (ubiquinone-8) | Glycerol 3-phosphate + Ubiquinone-8 -> Dihydroxyacetone phosphate + Ubiquinol-8 | cytosol | 1.1.99.5 | WP_000448169.1 | -
G3PD6: glycerol-3-phosphate dehydrogenase (menaquinone-8) | Glycerol 3-phosphate + Menaquinone 8 -> Dihydroxyacetone phosphate + Menaquinol 8 | cytosol | 1.1.99.5 | A1UC_RS09795 or ((A1UC_RS15860 or WP_001571687.1) and A1UC_RS15865) | -
G3PD7: glycerol-3-phosphate dehydrogenase (demethylmenaquinone-8) | 2-Demethylmenaquinone 8 + Glycerol 3-phosphate -> 2-Demethylmenaquinol 8 + Dihydroxyacetone phosphate | cytosol | 1.1.99.5 | A1UC_RS09795 or ((WP_001571687.1 or A1UC_RS15860) and A1UC_RS15865) | -
G3PD8i: glycerol 3 phosphate dehydrogenase FAD irreversible | FAD + Glycerol 3-phosphate -> Dihydroxyacetone phosphate + FADH2 | cytosol | - | (WP_001571687.1 or A1UC_RS15860) or A1UC_RS09795 or A1UC_RS15865 or WP_000448169.1 | -
PSSA140: Phosphatidylserine syntase (n-C14:0) | CDP-1,2-ditetradecanoylglycerol + L-serine -> CMP + H+ + phosphatidylserine (ditetradecanoyl, n-C14:0) | cytosol | 2.7.8.8 | A1UC_RS14225 | -
PSD140: Phosphatidylserine decarboxylase (n-C14:0) | H+ + phosphatidylserine (ditetradecanoyl, n-C14:0) -> CO2 + phosphatidylethanolamine (ditetradecanoyl, n-C14:0) | cytosol | 4.1.1.65 | A1UC_RS05555 or WP_001572265.1 | -
ALAAH: N-Acyl-L-amino-acid amidohydrolase | N-Acyl-L-amino acid + H2O <-> R total + H+ + L-2-Amino acid | cytosol | - | WP_001277801.1 | -
CHCOAL: 6-carboxyhexanoate-CoA ligase | ATP + CoA + Pimelate -> AMP + Pimeloyl-CoA + Diphosphate | cytosol | 6.2.1.14 | - | -
DAGK120: diacylglycerol kinase (n-C12:0) | 1,2-Diacyl-sn-glycerol (didodecanoyl, n-C12:0) + ATP -> ADP + H+ + 1,2-didodecanoyl-sn-glycerol 3-phosphate | cytosol | 2.7.1.107 | A1UC_RS06415 or WP_000002907.1 | -
DAGK140: diacylglycerol kinase (n-C14:0) | 1,2-Diacyl-sn-glycerol (ditetradecanoyl, n-C14:0) + ATP -> ADP + H+ + 1,2-ditetradecanoyl-sn-glycerol 3-phosphate | cytosol | 2.7.1.107 | WP_000002907.1 or A1UC_RS06415 | -
DAGK141: diacylglycerol kinase (n-C14:1) | 1,2-Diacyl-sn-glycerol (ditetradec-7-enoyl, n-C14:1) + ATP -> ADP + H+ + 1,2-ditetradec-7-enoyl-sn-glycerol 3-phosphate | cytosol | 2.7.1.107 | A1UC_RS06415 or WP_000002907.1 | -
DAGK160: diacylglycerol kinase (n-C16:0) | 1,2-Diacyl-sn-glycerol (dihexadecanoyl, n-C16:0) + ATP -> ADP + H+ + 1,2-dihexadecanoyl-sn-glycerol 3-phosphate | cytosol | 2.7.1.107 | A1UC_RS06415 or WP_000002907.1 | -
DAGK161: diacylglycerol kinase (n-C16:1) | 1,2-Diacyl-sn-glycerol (dihexadec-9-enoyl, n-C16:1) + ATP -> ADP + H+ + 1,2-dihexadec-9-enoyl-sn-glycerol 3-phosphate | cytosol | 2.7.1.107 | A1UC_RS06415 or WP_000002907.1 | -
DAGK180: diacylglycerol kinase (n-C18:0) | 1,2-Diacyl-sn-glycerol (dioctadecanoyl, n-C18:0) + ATP -> ADP + H+ + 1,2-dioctadecanoyl-sn-glycerol 3-phosphate | cytosol | 2.7.1.107 | WP_000002907.1 or A1UC_RS06415 | -
DAGK181: diacylglycerol kinase (n-C18:1) | 1,2-Diacyl-sn-glycerol (dioctadec-11-enoyl, n-C18:1) + ATP -> ADP + H+ + 1,2-dioctadec-11-enoyl-sn-glycerol 3-phosphate | cytosol | 2.7.1.107 | A1UC_RS06415 or WP_000002907.1 | -
EPCTX: Ethanolamine-Phosphate Cytidylyltransferase | (2-Aminoethyl)phosphonate + CTP + H+ -> CMP-2-aminoethylphosphonate + Diphosphate | cytosol | 2.7.7.14 | A1UC_RS21445 | -
GPDDA1: Glycerophosphodiester Phosphodiesterase (Glycerophosphocholine) | sn-Glycero-3-phosphocholine + H2O -> Choline + Glycerol 3-phosphate + H+ | cytosol | 3.1.4.2, 3.1.4.46 | (WP_000073573.1 or WP_000779074.1 or A1UC_RS09675) or A1UC_RS15875 | -
CHOLDH: Choline dehydrogenase (NADP) | Choline + NADP+ <-> betaine aldehyde + H+ + NADPH | cytosol | - | WP_000135343.1 or A1UC_RS18095 or A1UC_RS07250 or A1UC_RS05040 or A1UC_RS08800 or A1UC_RS18850 or WP_001058802.1 | -
HMR_0634: Phosphatidylcholine:Sterol O-Acyltransferase | cholesterol + Phosphatidylcholine -> lysophosphatidylcholine + cholesterol ester | cytosol | 2.3.1.43 | WP_000118820.1 or A1UC_RS20845 | -
LPCHOL23AM: Lysolecithin 2,3-acylmutase | 2-Acyl-Sn-Glycero-3-Phosphocholine <-> lysophosphatidylcholine | cytosol | - | A1UC_RS10955 or WP_000071137.1 | -
IAHDGK: anteisoheptadecanoyl-Diacylglycerol kinase | 1,2-Dianteisoheptadecanoyl-sn-glycerol + ATP -> ADP + H+ + 1,2-dianteisoheptadecanoyl-sn-glycerol 3-phosphate (14-methyl-hexadecanoyl, anteiso-C17) | cytosol | 2.7.1.107 | A1UC_RS06415 or WP_000002907.1 | -
IAPDGK: anteisopentadecanoyl-Diacylglycerol kinase | 1,2-Dianteisopentadecanoyl-sn-glycerol + ATP -> ADP + H+ + 1,2-dianteisopentadecanoyl-sn-glycerol 3-phosphate (12-methyl-tetradecanoyl, anteiso-C15) | cytosol | 2.7.1.107 | A1UC_RS06415 or WP_000002907.1 | -
IHDGK: isoheptadecanoyl-Diacylglycerol kinase | 1,2-Diisoheptadecanoyl-sn-glycerol + ATP -> ADP + H+ + 1,2-diisoheptadecanoyl-sn-glycerol 3-phosphate (15-methyl-hexadecanoyl, iso-C17) | cytosol | 2.7.1.107 | WP_000002907.1 or A1UC_RS06415 | -
IHXDGK: isohexadecanoyl-Diacylglycerol kinase | 1,2-Diisohexadecanoyl-sn-glycerol + ATP -> ADP + H+ + 1,2-diisohexadecanoyl-sn-glycerol 3-phosphate (14-methyl-pentadecanoyl, iso-C16) | cytosol | 2.7.1.107 | A1UC_RS06415 or WP_000002907.1 | -
IPDGK: isopentadecanoyl-Diacylglycerol kinase | 1,2-Diisopentadecanoyl-sn-glycerol + ATP -> ADP + H+ + 1,2-diisopentadecanoyl-sn-glycerol 3-phosphate (13-methyl-tetradecanoyl, iso-C15) | cytosol | 2.7.1.107 | WP_000002907.1 or A1UC_RS06415 | -
ITDGK: isotetradecanoyl-Diacylglycerol kinase | 1,2-Diisotetradecanoyl-sn-glycerol + ATP -> ADP + H+ + 1,2-diisotetradecanoyl-sn-glycerol 3-phosphate (12-methyl-tridecanoyl, iso-C14) | cytosol | 2.7.1.107 | WP_000002907.1 or A1UC_RS06415 | -
LPLIPAL1E120: Lysophospholipase L1 (2-acylglycerophosphoethanolamine, n-C12:0) | 1-Acyl-sn-glycero-3-phosphoethanolamine (n-C12:0) + H2O -> laurate + sn-Glycero-3-phosphoethanolamine + H+ | cytosol | 3.1.1.5 | A1UC_RS07545 or WP_000487654.1 | -
GPDDA2: Glycerophosphodiester phosphodiesterase (Glycerophosphoethanolamine) | sn-Glycero-3-phosphoethanolamine + H2O -> Ethanolamine + Glycerol 3-phosphate + H+ | cytosol | 3.1.4.46 | (A1UC_RS09675 or WP_000073573.1 or WP_000779074.1) or A1UC_RS15875 | -
LPLIPAL1E140: Lysophospholipase L1 (2-acylglycerophosphoethanolamine, n-C14:0) | 1-Acyl-sn-glycero-3-phosphoethanolamine (n-C14:0) + H2O -> sn-Glycero-3-phosphoethanolamine + H+ + tetradecanoate (n-C14:0) | cytosol | 3.1.1.5 | WP_000487654.1 or A1UC_RS07545 | -
LPLIPAL1E141: Lysophospholipase L1 (2-acylglycerophosphoethanolamine, n-C14:1) | 1-Acyl-sn-glycero-3-phosphoethanolamine (n-C14:1) + H2O -> sn-Glycero-3-phosphoethanolamine + H+ + tetradecenoate (n-C14:1) | cytosol | 3.1.1.5 | WP_000487654.1 or A1UC_RS07545 | -
LPLIPAL1E160: Lysophospholipase L1 (2-acylglycerophosphoethanolamine, n-C16:0) | 1-Acyl-sn-glycero-3-phosphoethanolamine (n-C16:0) + H2O -> sn-Glycero-3-phosphoethanolamine + H+ + Hexadecanoate (n-C16:0) | cytosol | 3.1.1.5 | WP_000487654.1 or A1UC_RS07545 | -
LPLIPAL1E161: Lysophospholipase L1 (2-acylglycerophosphoethanolamine, n-C16:1) | 1-Acyl-sn-glycero-3-phosphoethanolamine (n-C16:1) + H2O -> sn-Glycero-3-phosphoethanolamine + H+ + Hexadecenoate (n-C16:1) | cytosol | 3.1.1.5 | A1UC_RS07545 or WP_000487654.1 | -
LPLIPAL1E180: Lysophospholipase L1 (2-acylglycerophosphoethanolamine, n-C18:0) | 1-Acyl-sn-glycero-3-phosphoethanolamine (n-C18:0) + H2O -> sn-Glycero-3-phosphoethanolamine + H+ + octadecanoate (n-C18:0) | cytosol | 3.1.1.5 | WP_000487654.1 or A1UC_RS07545 | -
LPLIPAL1E181: Lysophospholipase L1 (2-acylglycerophosphoethanolamine, n-C18:1) | 1-Acyl-sn-glycero-3-phosphoethanolamine (n-C18:1) + H2O -> sn-Glycero-3-phosphoethanolamine + H+ + octadecenoate (n-C18:1) | cytosol | 3.1.1.5 | WP_000487654.1 or A1UC_RS07545 | -
LPLIPAL1G120: Lysophospholipase L1 (2-acylglycerophosphoglycerol, n-C12:0) | 1-Acyl-sn-glycero-3-phosphoglycerol (n-C12:0) + H2O -> laurate + Glycerophosphoglycerol + H+ | cytosol | 3.1.1.5 | A1UC_RS07545 or WP_000487654.1 | -
GPDDA4: Glycerophosphodiester phosphodiesterase (Glycerophosphoglycerol) | Glycerophosphoglycerol + H2O -> Glycerol 3-phosphate + Glycerol + H+ | cytosol | 3.1.4.46 | (WP_000073573.1 or WP_000779074.1 or A1UC_RS09675) or A1UC_RS15875 | -
LPLIPAL1G140: Lysophospholipase L1 (2-acylglycerophosphoglycerol, n-C14:0) | 1-Acyl-sn-glycero-3-phosphoglycerol (n-C14:0) + H2O -> Glycerophosphoglycerol + H+ + tetradecanoate (n-C14:0) | cytosol | 3.1.1.5 | A1UC_RS07545 or WP_000487654.1 | -
LPLIPAL1G141: Lysophospholipase L1 (2-acylglycerophosphoglycerol, n-C14:1) | 1-Acyl-sn-glycero-3-phosphoglycerol (n-C14:1) + H2O -> Glycerophosphoglycerol + H+ + tetradecenoate (n-C14:1) | cytosol | 3.1.1.5 | WP_000487654.1 or A1UC_RS07545 | -
LPLIPAL1G160: Lysophospholipase L1 (2-acylglycerophosphoglycerol, n-C16:0) | 1-Acyl-sn-glycero-3-phosphoglycerol (n-C16:0) + H2O -> Glycerophosphoglycerol + H+ + Hexadecanoate (n-C16:0) | cytosol | 3.1.1.5 | WP_000487654.1 or A1UC_RS07545 | -
LPLIPAL1G161: Lysophospholipase L1 (2-acylglycerophosphoglycerol, n-C16:1) | 1-Acyl-sn-glycero-3-phosphoglycerol (n-C16:1) + H2O -> Glycerophosphoglycerol + H+ + Hexadecenoate (n-C16:1) | cytosol | 3.1.1.5 | A1UC_RS07545 or WP_000487654.1 | -
LPLIPAL1G180: Lysophospholipase L1 (2-acylglycerophosphoglycerol, n-C18:0) | 1-Acyl-sn-glycero-3-phosphoglycerol (n-C18:0) + H2O -> Glycerophosphoglycerol + H+ + octadecanoate (n-C18:0) | cytosol | 3.1.1.5 | WP_000487654.1 or A1UC_RS07545 | -
LPLIPAL1G181: Lysophospholipase L1 (2-acylglycerophosphoglycerol, n-C18:1) | 1-Acyl-sn-glycero-3-phosphoglycerol (n-C18:1) + H2O -> Glycerophosphoglycerol + H+ + octadecenoate (n-C18:1) | cytosol | 3.1.1.5 | A1UC_RS07545 or WP_000487654.1 | -
LPLIPAL2A120: Lysophospholipase L2 (2-acylglycerophosphotidate, n-C12:0) | 2-dodecanoyl-sn-glycerol 3-phosphate + H2O -> laurate + Glycerol 3-phosphate + 2 H+ | cytosol | 3.1.1.5 | WP_000487654.1 or A1UC_RS07545 | -
LPLIPAL2A140: Lysophospholipase L2 (2-acylglycerophosphotidate, n-C14:0) | 2-tetradecanoyl-sn-glycerol 3-phosphate + H2O -> Glycerol 3-phosphate + 2 H+ + tetradecanoate (n-C14:0) | cytosol | 3.1.1.5 | A1UC_RS07545 or WP_000487654.1 | -
LPLIPAL2A141: Lysophospholipase L2 (2-acylglycerophosphotidate, n-C14:1) | 2-tetradec-7-enoyl-sn-glycerol 3-phosphate + H2O -> Glycerol 3-phosphate + 2 H+ + tetradecenoate (n-C14:1) | cytosol | 3.1.1.5 | A1UC_RS07545 or WP_000487654.1 | -
LPLIPAL2A160: Lysophospholipase L2 (2-acylglycerophosphotidate, n-C16:0) | 2-hexadecanoyl-sn-glycerol 3-phosphate + H2O -> Glycerol 3-phosphate + 2 H+ + Hexadecanoate (n-C16:0) | cytosol | 3.1.1.5 | WP_000487654.1 or A1UC_RS07545 | -
LPLIPAL2A161: Lysophospholipase L2 (2-acylglycerophosphotidate, n-C16:1) | 2-hexadec-9-enoyl-sn-glycerol 3-phosphate + H2O -> Glycerol 3-phosphate + 2 H+ + Hexadecenoate (n-C16:1) | cytosol | 3.1.1.5 | A1UC_RS07545 or WP_000487654.1 | -
LPLIPAL2A180: Lysophospholipase L2 (2-acylglycerophosphotidate, n-C18:0) | 2-octadecanoyl-sn-glycerol 3-phosphate + H2O -> Glycerol 3-phosphate + 2 H+ + octadecanoate (n-C18:0) | cytosol | 3.1.1.5 | A1UC_RS07545 or WP_000487654.1 | -
LPLIPAL2A181: Lysophospholipase L2 (2-acylglycerophosphotidate, n-C18:1) | 2-octadec-11-enoyl-sn-glycerol 3-phosphate + H2O -> Glycerol 3-phosphate + 2 H+ + octadecenoate (n-C18:1) | cytosol | 3.1.1.5 | WP_000487654.1 or A1UC_RS07545 | -
LPLIPAL2E120: Lysophospholipase L2 (2-acylglycerophosphoethanolamine, n-C12:0) | 2-Acyl-sn-glycero-3-phosphoethanolamine (n-C12:0) + H2O -> laurate + sn-Glycero-3-phosphoethanolamine + H+ | cytosol | 3.1.1.5 | WP_000487654.1 or A1UC_RS07545 | -
LPLIPAL2E140: Lysophospholipase L2 (2-acylglycerophosphoethanolamine, n-C14:0) | 2-Acyl-sn-glycero-3-phosphoethanolamine (n-C14:0) + H2O -> sn-Glycero-3-phosphoethanolamine + H+ + tetradecanoate (n-C14:0) | cytosol | 3.1.1.5 | A1UC_RS07545 or WP_000487654.1 | -
LPLIPAL2E141: Lysophospholipase L2 (2-acylglycerophosphoethanolamine, n-C14:1) | 2-Acyl-sn-glycero-3-phosphoethanolamine (n-C14:1) + H2O -> sn-Glycero-3-phosphoethanolamine + H+ + tetradecenoate (n-C14:1) | cytosol | 3.1.1.5 | A1UC_RS07545 or WP_000487654.1 | -
LPLIPAL2E160: Lysophospholipase L2 (2-acylglycerophosphoethanolamine, n-C16:0) | 2-Acyl-sn-glycero-3-phosphoethanolamine (n-C16:0) + H2O -> sn-Glycero-3-phosphoethanolamine + H+ + Hexadecanoate (n-C16:0) | cytosol | 3.1.1.5 | A1UC_RS07545 or WP_000487654.1 | -
LPLIPAL2E161: Lysophospholipase L2 (2-acylglycerophosphoethanolamine, n-C16:1) | 2-Acyl-sn-glycero-3-phosphoethanolamine (n-C16:1) + H2O -> sn-Glycero-3-phosphoethanolamine + H+ + Hexadecenoate (n-C16:1) | cytosol | 3.1.1.5 | A1UC_RS07545 or WP_000487654.1 | -
LPLIPAL2E180: Lysophospholipase L2 (2-acylglycerophosphoethanolamine, n-C18:0) | 2-Acyl-sn-glycero-3-phosphoethanolamine (n-C18:0) + H2O -> sn-Glycero-3-phosphoethanolamine + H+ + octadecanoate (n-C18:0) | cytosol | 3.1.1.5 | A1UC_RS07545 or WP_000487654.1 | -
LPLIPAL2E181: Lysophospholipase L2 (2-acylglycerophosphoethanolamine, n-C18:1) | 2-Acyl-sn-glycero-3-phosphoethanolamine (n-C18:1) + H2O -> sn-Glycero-3-phosphoethanolamine + H+ + octadecenoate (n-C18:1) | cytosol | 3.1.1.5 | A1UC_RS07545 or WP_000487654.1 | -
LPLIPAL2G120: Lysophospholipase L2 (2-acylglycerophosphoglycerol, n-C12:0) | 2-Acyl-sn-glycero-3-phosphoglycerol (n-C12:0) + H2O -> laurate + Glycerophosphoglycerol + H+ | cytosol | 3.1.1.5 | A1UC_RS07545 or WP_000487654.1 | -
LPLIPAL2G140: Lysophospholipase L2 (2-acylglycerophosphoglycerol, n-C14:0) | 2-Acyl-sn-glycero-3-phosphoglycerol (n-C14:0) + H2O -> Glycerophosphoglycerol + H+ + tetradecanoate (n-C14:0) | cytosol | 3.1.1.5 | A1UC_RS07545 or WP_000487654.1 | -
LPLIPAL2G141: Lysophospholipase L2 (2-acylglycerophosphoglycerol, n-C14:1) | 2-Acyl-sn-glycero-3-phosphoglycerol (n-C14:1) + H2O -> Glycerophosphoglycerol + H+ + tetradecenoate (n-C14:1) | cytosol | 3.1.1.5 | WP_000487654.1 or A1UC_RS07545 | -
LPLIPAL2G160: Lysophospholipase L2 (2-acylglycerophosphoglycerol, n-C16:0) | 2-Acyl-sn-glycero-3-phosphoglycerol (n-C16:0) + H2O -> Glycerophosphoglycerol + H+ + Hexadecanoate (n-C16:0) | cytosol | 3.1.1.5 | A1UC_RS07545 or WP_000487654.1 | -
LPLIPAL2G161: Lysophospholipase L2 (2-acylglycerophosphoglycerol, n-C16:1) | 2-Acyl-sn-glycero-3-phosphoglycerol (n-C16:1) + H2O -> Glycerophosphoglycerol + H+ + Hexadecenoate (n-C16:1) | cytosol | 3.1.1.5 | WP_000487654.1 or A1UC_RS07545 | -
LPLIPAL2G180: Lysophospholipase L2 (2-acylglycerophosphoglycerol, n-C18:0) | 2-Acyl-sn-glycero-3-phosphoglycerol (n-C18:0) + H2O -> Glycerophosphoglycerol + H+ + octadecanoate (n-C18:0) | cytosol | 3.1.1.5 | A1UC_RS07545 or WP_000487654.1 | -
LPLIPAL2G181: Lysophospholipase L2 (2-acylglycerophosphoglycerol, n-C18:1) | 2-Acyl-sn-glycero-3-phosphoglycerol (n-C18:1) + H2O -> Glycerophosphoglycerol + H+ + octadecenoate (n-C18:1) | cytosol | 3.1.1.5 | A1UC_RS07545 or WP_000487654.1 | -
SERPEAPH: Serine-phosphoethanolamine ethanolaminephosphohydrolase | H2O + Serine phosphoethanolamine <-> O-phosphonatoethanaminium(1-) + H+ + L-serine | cytosol | - | A1UC_RS11655 | -
PETHCT: Phosphoethanolamine Cytidyltransferase | CTP + O-phosphonatoethanaminium(1-) + H+ -> CDP-ethanolamine(1-) + Diphosphate | cytosol | 2.7.7.14 | A1UC_RS21445 | -
AGLPET: Alkyl Acylglycerol Phosphoethanolamine Transferase | 1-alkyl 2-acylglycerol + CDP-ethanolamine(1-) + H+ -> 1-alkyl 2-acylglycerol 3-phosphoethanolamine + CMP + H2O | cytosol | - | WP_000964122.1 or A1UC_RS24310 | -
r0480: S-Adenosyl-L-Methionine:Ethanolamine-Phosphate N-Methyltransferase | S-Adenosyl-L-methionine + O-phosphonatoethanaminium(1-) <-> N-methylethanolaminium phosphate(1-) + S-Adenosyl-L-homocysteine + H+ | cytosol | 2.1.1.103 | WP_000139085.1 | -
MEAPCT: CTP:N-methylethanolamine-phosphate cytidylyltransferase | N-methylethanolaminium phosphate(1-) + CTP + H+ <-> CDP-N-methylethanolamine + Diphosphate | cytosol | - | A1UC_RS13520 or WP_000246132.1 | -